S93_minglc_871_04-11-2021 (andreas-wagner-uzh/community-assembly-2022): Reactions with no subsystem (part 3 of 3)
Organism: an organism or community that the file does not name
731 reactions.

455. ECOLI_758_FLDR
   NADPH + H+ + flxso → NADP + flxr  (cytosol)

456. ECOLI_760_RNTR4c
   UTP + flxr → H2O + dutp + flxso  (cytosol)

457. ijo1366_ECOLI_723_DUTPDP
   H2O + dutp → PPi + H+ + dump  (cytosol)

458. Ribonucleoside-triphosphate reductase (ATP) (flavodoxin)
   ATP + 2 H+ + 2 flxr → H2O + dATP + 2 flxso  (cytosol)

459. ijo1366_ECOLI_665_DATPHs
   H2O + H+ + dATP → NH3 + ditp  (cytosol)

460. Ribonucleoside-triphosphate reductase (UTP) (flavodoxin)
   UTP + 2 H+ + 2 flxr → H2O + dutp + 2 flxso  (cytosol)

461. Ribonucleoside-triphosphate reductase (GTP) (flavodoxin)
   GTP + 2 H+ + 2 flxr → H2O + dGTP + 2 flxso  (cytosol)

462. 2C-methyl-D-erythritol 2,4 cyclodiphosphate dehydratase
   H+ + 2 flxr + 2mecdp → H2O + 2 flxso + h2mb4p  (cytosol)

463. ijo1366_ECOLI_871_DMPPS
   NADH + H+ + h2mb4p → H2O + NAD + dmpp  (cytosol)

464. ijo1366_ECOLI_1061_IPDDI
   ipdp ⇌ dmpp  (cytosol)

465. ijo1366_ECOLI_707_DMATT
   ipdp + dmpp → PPi + Geranyldiphosphate  (cytosol)

466. ijo1366_ECOLI_853_GRTT
   ipdp + Geranyldiphosphate → PPi + Farnesyldiphosphate  (cytosol)

467. Undecaprenyl diphosphate synthase
   8 ipdp + Farnesyldiphosphate → 8 PPi + udcpdp  (cytosol)

468. Undecaprenyl-diphosphatase
   H2O + udcpdp → Phosphate + H+ + Undecaprenylphosphate  (cytosol)

469. ijo1366_ECOLI_1160_UPLA4FNT
   Undecaprenylphosphate + Uridine 5''-diphospho-{beta}-4-deoxy-4-formamido-L-arabinose → udp + Undecaprenyl phosphate-4-amino-4-formyl-L-arabinose  (cytosol)

470. ijo1366_ECOLI_767_OCTDPS
   5 ipdp + Farnesyldiphosphate → 5 PPi + octdp  (cytosol)

471. ijo1366_ECOLI_255_HBZOPT
   4hbz + octdp → PPi + 3ophb  (cytosol)

472. ijo1366_ECOLI_239_OPHBDC
   H+ + 3ophb → CO2 + 2-Octaprenylphenol  (cytosol)

473. ijo1366_ECOLI_650_KDOCT2
   CTP + KDO → PPi + ckdo  (cytosol)

474. ijo1366_ECOLI_156_MEPCT
   CTP + H+ + 2me4p → PPi + 4c2me  (cytosol)

475. ijo1366_ECOLI_252_CDPMEK
   ATP + 4c2me → 2-phospho-4-(cytidine 5'-diphospho)-2-C-methyl-D-erythritol + ADP + H+  (cytosol)

476. ijo1366_ECOLI_171_MECDPS
   2-phospho-4-(cytidine 5'-diphospho)-2-C-methyl-D-erythritol → CMP + 2mecdp  (cytosol)

477. ijo1366_ECOLI_817_GLUN
   H2O + L-Glutamine → L-Glutamate + NH3  (cytosol)

478. ijo1366_ECOLI_247_ABUTD
   H2O + NAD + 4-Aminobutanal → NADH + 2 H+ + 4abut  (cytosol)

479. ijo1366_ECOLI_729_IGPDH
   eig3p → H2O + imacp  (cytosol)

480. ijo1366_ECOLI_869_GUAPRT
   PRPP + gua → PPi + GMP  (cytosol)

481. ijo1366_ECOLI_513_GK1
   ATP + GMP ⇌ ADP + gdp  (cytosol)

482. ijo1366_ECOLI_850_GMPR
   NADPH + 2 H+ + GMP → NADP + imp + NH3  (cytosol)

483. ijo1366_ECOLI_944_NTD11
   H2O + imp → Phosphate + ins  (cytosol)

484. ijo1366_ECOLI_857_PUNP3
   Phosphate + gsn ⇌ gua + r1p  (cytosol)

485. ijo1366_ECOLI_1134_RHCCE
   rhcys → Homocysteine + dhptd  (cytosol)

486. ijo1366_ECOLI_274_METS
   Homocysteine + 5mthf → L-Methionine + H+ + Tetrahydrofolate  (cytosol)

487. ijo1366_ECOLI_1042_METOX1s
   H2O2 + L-Methionine → H2O + metsox-S-L  (cytosol)

488. ECOLI_699_DHPTDCs
   dhptd → H2O + 4-hydroxy-5-methyl-3(2H)-furanone  (cytosol)

489. ijo1366_ECOLI_141_AMMQLT8
   2-Demethylmenaquinol 8 + S-Adenosyl-L-methionine → S-Adenosyl-homocysteine + H+ + Menaquinol  (cytosol)

490. S-Adenosyl-L-methionine hydrolase
   H2O + S-Adenosyl-L-methionine ⇌ 5mta + hom-L  (cytosol)

491. ijo1366_ECOLI_163_OMBZLM
   2-Octaprenyl-6-methoxy-1,4-benzoquinol + S-Adenosyl-L-methionine → 2-Octaprenyl-3-methyl-6-methoxy- 1,4-benzoquinol + S-Adenosyl-homocysteine + H+  (cytosol)

492. Malonyl-CoA methyltransferase
   S-Adenosyl-L-methionine + Malonyl-CoA → S-Adenosyl-homocysteine + Malonyl-CoA methyl ester  (cytosol)

493. ijo1366_ECOLI_6_CPPPGO2
   2 S-Adenosyl-L-methionine + cpppg3 → 2 CO2 + 2 L-Methionine + pppg9 + 2 dad-5  (cytosol)

494. ijo1366_ECOLI_663_5DOAN
   H2O + dad-5 → 5'-deoxyribose + Adenine  (cytosol)

495. ijo1366_ECOLI_159_ACHBS
   Pyruvate + H+ + 2-Oxobutyrate → CO2 + 2ahbut  (cytosol)

496. ijo1366_ECOLI_123_KARA2
   NADPH + H+ + 2ahbut ⇌ NADP + 23dhmp  (cytosol)

497. ijo1366_ECOLI_71_DHAD2
   23dhmp → H2O + 3mop  (cytosol)

498. ijo1366_ECOLI_1135_RMPA
   rml1p ⇌ Glycerone-phosphate + lald-L  (cytosol)

499. ijo1366_ECOLI_751_FCLPA
   fc1p ⇌ Glycerone-phosphate + lald-L  (cytosol)

500. ijo1366_ECOLI_1103_SBTPD
   NAD + sbt6p ⇌ NADH + H+ + D-fructose-6-phosphate  (cytosol)

501. ijo1366_ECOLI_726_E4PD
   H2O + NAD + D-Erythrose4-phosphate ⇌ NADH + 2 H+ + 4per  (cytosol)

502. ijo1366_ECOLI_258_PERD
   NAD + 4per ⇌ NADH + H+ + ohpb  (cytosol)

503. ijo1366_ECOLI_727_DDPA
   H2O + Phosphoenolpyruvate + D-Erythrose4-phosphate → Phosphate + 2dda7p  (cytosol)

504. ijo1366_ECOLI_126_DHQS
   2dda7p → Phosphate + 3dhq  (cytosol)

505. ijo1366_ECOLI_183_DHQTi
   3dhq → H2O + 3dhsk  (cytosol)

506. R06511
   3 Malonyl-CoA + Feruloyl-CoA ⇌ 4 CoA + 3 CO2 + Homoeriodictyol  (cytosol)

507. ijo1366_ECOLI_88_LPLIPAL2E141
   2-Acyl-sn-glycero-3-phosphoethanolamine (n-C14:1) + H2O → H+ + g3pe + Tetradecenoate (n-C14:1)  (cytosol)

508. ijo1366_ECOLI_780_GPDDA2
   H2O + g3pe → H+ + Glycerol-3-phosphate + etha  (cytosol)

509. ijo1366_ECOLI_837_G3PD6
   Glycerol-3-phosphate + mql7 → Glycerone-phosphate + Menaquinol  (cytosol)

510. ijo1366_ECOLI_593_PGSA120
   Glycerol-3-phosphate + CDP-1,2-didodecanoylglycerol → CMP + H+ + Phosphatidylglycerophosphate (didodecanoyl, n-C12:0)  (cytosol)

511. Acyl-phosphate:glycerol-3-phosphate acyltransferase (C14:0)
   Glycerol-3-phosphate + Tetradecanoyl-phosphate (n-C14:0) → 1-tetradecanoyl-sn-glycerol 3-phosphate + Phosphate + H+  (cytosol)

512. Ethanolamine:oxygen oxidoreductase (deaminating)
   H2O + O2 + etha ⇌ NH3 + H2O2 + gcald  (cytosol)

513. Dihydroneopterin aldolase reversible
   dhnpt ⇌ 6-hydroxymethyl dihydropterin + gcald  (cytosol)

514. ijo1366_ECOLI_277_HPPK2
   6-hydroxymethyl dihydropterin + ATP → 6-hydroxymethyl-dihydropterin pyrophosphate + AMP + H+  (cytosol)

515. ijo1366_ECOLI_87_2AGPEAT141
   2-Acyl-sn-glycero-3-phosphoethanolamine (n-C14:1) + ATP + Tetradecenoate (n-C14:1) → PPi + AMP + Phosphatidylethanolamine (ditetradec-7-enoyl, n-C14:1)  (cytosol)

516. ijo1366_ECOLI_1011_PSP_L
   H2O + pser-L → Phosphate + L-Serine  (cytosol)

517. ijo1366_ECOLI_1109_LSERDHr
   NADP + L-Serine ⇌ NADPH + H+ + 2amsa  (cytosol)

518. rxn04645
   2amsa ⇌ CO2 + aacald  (cytosol)

519. ijo1366_ECOLI_1108_DSERDHr
   NADP + ser-D ⇌ NADPH + H+ + 2amsa  (cytosol)

520. ijo1366_ECOLI_541_NADK
   ATP + NAD → NADP + ADP + H+  (cytosol)

521. SUF [2Fe-2S] Transfer
   4 H+ + SufBCD with bound [2Fe-2S] cluster → [2Fe-2S] iron-sulfur cluster + SufBCD scaffold complex  (cytosol)

522. ijo1366_ECOLI_978_PYAM5PO
   H2O + O2 + pyam5p → Pyridoxal phosphate + H2O2 + NH3  (cytosol)

523. D-Mannonate:NADP+ 6-oxidoreductase
   NADP + mana ⇌ NADPH + H+ + D-Mannuronate  (cytosol)

524. D-Mannonate:NAD+ 6-oxidoreductase
   NAD + mana ⇌ NADH + H+ + D-Mannuronate  (cytosol)

525. ijo1366_ECOLI_724_DXPRIi
   NADPH + H+ + dxyl5p → NADP + 2me4p  (cytosol)

526. ijo1366_ECOLI_1006_PPA
   H2O + PPi → 2 Phosphate + H+  (cytosol)

527. ECOLI_746_FE3HOXR1
   fadh2 + 2 fe3hox → FAD + 2 Fe2+ + 2 H+ + 2 fe3hox-un  (cytosol)

528. ijo1366_ECOLI_755_SHCHF
   Fe2+ + scl → 3 H+ + Siroheme  (cytosol)

529. ijo1366_ECOLI_393_ALTRH
   altrn → H2O + 2ddglcn  (cytosol)

530. ijo1366_ECOLI_67_DHBSH
   2,3-dihydroxybenzoylserine + H2O → L-Serine + 23dhb  (cytosol)

531. ijo1366_ECOLI_66_DHBS
   ATP + H+ + 23dhb → PPi + 23dhba  (cytosol)

532. ijo1366_ECOLI_631_PPC
   H2O + CO2 + Phosphoenolpyruvate → Phosphate + Oxaloacetate + H+  (cytosol)

533. 3-hydroxyacyl-CoA dehydrogenase (3-oxooctadecanoyl-CoA), peroxisomal
   3-Oxooctadecanoyl-CoA + NADH + H+ ⇌ (S)-3-Hydroxyoctadecanoyl-CoA + NAD  (cytosol)

534. ECOLI_211_HACD8i
   (S)-3-Hydroxyoctadecanoyl-CoA + NAD → 3oodcoa + NADH + H+  (cytosol)

535. ijo1366_ECOLI_454_CBMKr
   ATP + CO2 + NH3 ⇌ ADP + 2 H+ + cbp  (cytosol)

536. ijo1366_ECOLI_588_OCBT
   cbp + orn ⇌ Phosphate + H+ + citr-L  (cytosol)

537. ijo1366_ECOLI_816_GUI1
   glcur ⇌ fruur  (cytosol)

538. ijo1366_ECOLI_320_ACNML
   acnam → Pyruvate + acmana  (cytosol)

539. R08504
   H2O + D-2,3-Diketo 4-deoxy-epi-inositol ⇌ 5-Deoxy glucuronic acid  (cytosol)

540. ijo1366_ECOLI_1080_ME2
   NADP + L-Malate → NADPH + CO2 + Pyruvate  (cytosol)

541. rxn11621
   NADPH + O2 + H+ + 5-Cholestene ⇌ H2O + NADP + 5,6alpha-Epoxy-5alpha-cholestane  (cytosol)

542. ATP diphosphohydrolase
   2 H2O + ATP ⇌ 2 Phosphate + AMP  (cytosol)

543. rxn03282
   NAD + 5beta-Cholestane-3alpha,7alpha,26-triol ⇌ NADH + H+ + 3alpha,7alpha-Dihydroxy-5beta-cholestan-26-al  (cytosol)

544. 3alpha,7alpha-Dihydroxy-5beta-cholestan-26-al:NAD+ oxidoreductase
   H2O + NAD + 3alpha,7alpha-Dihydroxy-5beta-cholestan-26-al ⇌ NADH + H+ + 3alpha,7alpha-Dihydroxy-5beta-cholestanate  (cytosol)

545. ijo1366_ECOLI_826_G1SAT
   glu1sa ⇌ 5aop  (cytosol)

546. ijo1366_ECOLI_3_PPBNGS
   2 5aop → 2 H2O + H+ + ppbng  (cytosol)

547. ijo1366_ECOLI_1144_SERD_D
   ser-D → Pyruvate + NH3  (cytosol)

548. ijo1366_ECOLI_103_LPLIPAL2G120
   2-Acyl-sn-glycero-3-phosphoglycerol (n-C12:0) + H2O → H+ + ddca + Glycerophosphoglycerol  (cytosol)

549. ijo1366_ECOLI_81_2AGPEAT120
   2-Acyl-sn-glycero-3-phosphoethanolamine (n-C12:0) + ATP + ddca → PPi + AMP + Phosphatidylethanolamine (didodecanoyl, n-C12:0)  (cytosol)

550. ijo1366_ECOLI_1025_TREH
   H2O + tre → 2 D-Glucose  (cytosol)

551. D-glucitol:NADP+ oxidoreductase
   NADP + sbt-D ⇌ NADPH + H+ + L-Sorbose  (cytosol)

552. L-Sorbose:NADP+ 5-oxidoreductase
   NADP + L-Sorbose ⇌ NADPH + H+ + 5-Dehydro-D-fructose  (cytosol)

553. L-Sorbose:oxygen 5-oxidoreductase
   O2 + L-Sorbose ⇌ H2O2 + 5-Dehydro-D-fructose  (cytosol)

554. ijo1366_ECOLI_710_SHCHD2
   NAD + dscl → NADH + H+ + scl  (cytosol)

555. ijo1366_ECOLI_121_LPLIPAL2G181
   2-Acyl-sn-glycero-3-phosphoglycerol (n-C18:1) + H2O → H+ + Glycerophosphoglycerol + Octadecenoate (n-C18:1)  (cytosol)

556. Polyphosphate kinase
   ATP + PPi ⇌ ADP + Triphosphate  (cytosol)

557. Triphosphate phosphohydrolase
   H2O + Triphosphate ⇌ Phosphate + PPi  (cytosol)

558. 2-Aminobut-2-enoate aminohydrolase (spontaneous)
   H2O + 2-Aminobut-2-enoate ⇌ NH3 + 2-Oxobutyrate  (cytosol)

559. ijo1366_ECOLI_420_ARAI
   arab-L ⇌ L-Ribulose  (cytosol)

560. ECOLI_234_KAT3
   CoA + 3oocoa → Acetyl-CoA + hxcoa  (cytosol)

561. ijo1366_ECOLI_739_ACOAD2f
   FAD + hxcoa ⇌ fadh2 + hx2coa  (cytosol)

562. carbamate hydro-lyase
   H2O + cynt ⇌ cbm  (cytosol)

563. ijo1366_ECOLI_923_OMPDC
   H+ + orot5p → CO2 + ump  (cytosol)

564. Ferrichrome reductase
   fadh2 + 2 fecrm → FAD + 2 Fe2+ + 2 H+ + 2 fecrm-un  (cytosol)

565. ECOLI_1031_UDCPDP
   H2O + C03543 → Phosphate + H+ + Undecaprenylphosphate  (cytosol)

566. ijo1366_ECOLI_209_3HAD180
   (R)-3-Hydroxyoctadecanoyl-[acyl-carrier protein] → H2O + Trans-octadec-2-enoyl-[acyl-carrier protein]  (cytosol)

567. ijo1366_ECOLI_511_GMHEPAT
   ATP + H+ + gmhep1p → PPi + adphep-DD  (cytosol)

568. ijo1366_ECOLI_352_AGMHE
   adphep-DD → adphep-LD  (cytosol)

569. ijo1366_ECOLI_354_HEPT2
   adphep-LD + Heptosyl-kdo2-lipidA → ADP + H+ + Heptosyl-heptosyl-kdo2-lipidA  (cytosol)

570. ijo1366_ECOLI_848_GLCP
   Phosphate + glycogen → Glucose-1-phosphate  (cytosol)

571. ijo1366_ECOLI_718_G1PTT
   H+ + Glucose-1-phosphate + TTP → PPi + dtdpglu  (cytosol)

572. ijo1366_ECOLI_579_ALDD4
   H2O + NAD + btal → NADH + 2 H+ + but  (cytosol)

573. 2,5-Dihydroxypyridine:oxygen 5,6-oxidoreductase
   H2O + O2 + 2,5-Dihydroxypyridine → for + Maleamate  (cytosol)

574. choline oxidase
   H2O + 2 O2 + chol ⇌ 2 H2O2 + H+ + glyb  (cytosol)

575. ECOLI_747_FECRMR1
   fadh2 + 2 fecrm → FAD + 2 Fe2+ + 2 H+ + 2 fecrm-un  (cytosol)

576. L-Threonine racemase
   L-Threonine ⇌ D-Threonine  (cytosol)

577. 4-Carboxy-2-hydroxy-cis,cis-muconate-6-semialdehyde:NADP+
   H2O + NADP + 4-Carboxy-2-hydroxymuconate semialdehyde → NADPH + H+ + 4-Carboxy-2-hydroxy-cis,cis-muconate  (cytosol)

578. L-galactonate oxidoreductase
   NAD + galctn-L → NADH + H+ + tagur  (cytosol)

579. ijo1366_ECOLI_179_IPPMIa
   3c2hmp ⇌ H2O + 2ippm  (cytosol)

580. 3-sulfolactate:NAD+ oxidoreductase
   NADH + H+ + 3-Sulfopyruvate ⇌ NAD + 3-Sulfolactate  (cytosol)

581. ijo1366_ECOLI_187_ECOAH1
   3hbcoa ⇌ H2O + b2coa  (cytosol)

582. ECOLI_226_KAT4
   CoA + 3odcoa → Acetyl-CoA + occoa  (cytosol)

583. ijo1366_ECOLI_458_PACCOAL
   ATP + CoA + pac → PPi + AMP + phaccoa  (cytosol)

584. Ring 1,2-phenylacetyl-CoA epoxidase (NADPH)
   NADPH + O2 + H+ + phaccoa → H2O + NADP + Ring 1,2-epoxyphenylacetyl-CoA  (cytosol)

585. D-Arabinose:NADP+ 1-oxidoreductase
   NADP + D-Arabinose ⇌ NADPH + H+ + D-Arabinono-1,4-lactone  (cytosol)

586. ijo1366_R08166
   2sephchc → Pyruvate + 2shchc  (cytosol)

587. Biuret amidohydrolase
   H2O + Biuret ⇌ CO2 + NH3 + urea  (cytosol)

588. ijo1366_ECOLI_407_AGM4PH
   H2O + N-Acetyl-D-glucosamine(anhydrous)N-Acetylmuramyl-tetrapeptide → N-Acetyl-D-glucosamine + 1,6-anhydrous-N-Acetylmuramyl-tetrapeptide  (cytosol)

589. N-Acetyl-D-glucosamine:NAD+ 1-oxidoreductase
   H2O + NAD + N-Acetyl-D-glucosamine ⇌ NADH + H+ + N-Acetyl-D-glucosaminate  (cytosol)

590. Aromatic alcohol:NAD+ oxidoreductase
   NADP + Phenylcarbinol ⇌ NADPH + H+ + Benzaldehyde  (cytosol)

591. aromatic aldehyde:NADP+ oxidoreductase (ATP-forming)
   NADP + PPi + AMP + Benzaldehyde ⇌ ATP + NADPH + H+ + Benzoate  (cytosol)

592. aryl-aldehyde:oxygen oxidoreductase
   H2O + O2 + Benzaldehyde ⇌ H2O2 + Benzoate  (cytosol)

593. PPTT
   ipdp + pendp → PPi + all-trans-Hexaprenyl diphosphate  (cytosol)

594. trans-hexaprenyltranstransferase
   ipdp + all-trans-Hexaprenyl diphosphate → PPi + all-trans-Heptaprenyl diphosphate  (cytosol)

595. rxn07391
   beta-Carotene ⇌ 8 H+ + Isorenieratene  (cytosol)

596. ijo1366_ECOLI_1048_UPP3S
   Hydroxymethylbilane → H2O + UroporphyrinogenIII  (cytosol)

597. ijo1366_ECOLI_39_UPPDC1
   4 H+ + UroporphyrinogenIII → 4 CO2 + cpppg3  (cytosol)

598. ijo1366_ECOLI_993_BPNT
   H2O + Adenosine 3-5-bisphosphate → Phosphate + AMP  (cytosol)

599. ijo1366_ECOLI_19_RBFSb
   2 dmlz → Riboflavin + 4r5au  (cytosol)

600. ijo1366_ECOLI_557_RBFK
   ATP + Riboflavin → ADP + fmn + H+  (cytosol)

601. ijo1366_ECOLI_486_FMNAT
   ATP + fmn + H+ → PPi + FAD  (cytosol)

602. ijo1366_ECOLI_483_FCLK
   ATP + fcl-L → ADP + H+ + fc1p  (cytosol)

603. hexadecanal:NAD+ oxidoreductase (CoA-acylating)
   NAD + CoA + Hexadecanal ⇌ NADH + H+ + Palmitoyl-CoA  (cytosol)

604. ijo1366_ECOLI_741_ACOAD7f
   FAD + Palmitoyl-CoA ⇌ fadh2 + hdcoa  (cytosol)

605. ATP:thymidine 5'-phosphotransferase
   AMP + thymd ⇌ adn + dtmp  (cytosol)

606. ijo1366_ECOLI_476_DTMPK
   ATP + dtmp ⇌ ADP + dTDP  (cytosol)

607. ijo1366_ECOLI_475_NDPK4
   ATP + dTDP ⇌ ADP + TTP  (cytosol)

608. ADP:thymidine 5'-phosphotransferase
   ADP + thymd ⇌ AMP + dtmp  (cytosol)

609. (S)-3-(Imidazol-5-yl)lactate:NADP+ oxidoreductase
   NADP + (S)-3-(Imidazol-5-yl)lactate ⇌ NADPH + H+ + Imidazole pyruvate  (cytosol)

610. ijo1366_ECOLI_350_RNDR1
   ADP + trdrd → H2O + dadp + trdox  (cytosol)

611. ijo1366_ECOLI_250_HMPK1
   ATP + 4ahmmp → ADP + H+ + 4ampm  (cytosol)

612. rxn02689
   NAD + (S)-Mandelate ⇌ NADH + H+ + Benzoylformate  (cytosol)

613. ijo1366_ECOLI_867_GSPMDA
   H2O + Glutathionylspermidine → GSH + Spermidine  (cytosol)

614. ijo1366_R00274
   H2O2 + 2 GSH → 2 H2O + gthox  (cytosol)

615. glutathione:NAD+ oxidoreductase
   NAD + 2 GSH ⇌ NADH + H+ + gthox  (cytosol)

616. ijo1366_ECOLI_321_ACONTb
   H2O + acon-C ⇌ icit  (cytosol)

617. ijo1366_ECOLI_963_MI1PP
   H2O + mi1p-D → Phosphate + inost  (cytosol)

618. L-phenylalanine,tetrahydrobiopterin:oxygen
   O2 + L-Phenylalanine + Tetrahydrobiopterin ⇌ L-Tyrosine + 4a-Hydroxytetrahydrobiopterin  (cytosol)

619. ECOLI_462_THZPSN
   ATP + L-Tyrosine + L-Cysteine + dxyl5p → 4hba + H2O + CO2 + PPi + AMP + L-Alanine + H+ + 4mpetz  (cytosol)

620. ijo1366_ECOLI_348_PYK
   ADP + Phosphoenolpyruvate + H+ → ATP + Pyruvate  (cytosol)

621. ECOLI_27_FEOXAMR3
   rbflvrd + 2 Generic ferrioxamine-Fe-III → 2 Fe2+ + 2 H+ + Riboflavin + 2 feoxam-un  (cytosol)

622. ijo1366_ECOLI_1070_LADGMDH
   H2O + L-alanine-D-glutamate-meso-2,6-diaminoheptanedioate → 26dap-M + L-alanine-D-glutamate  (cytosol)

623. ijo1366_ECOLI_80_DAPDC
   H+ + 26dap-M → CO2 + L-Lysine  (cytosol)

624. ijo1366_ECOLI_966_NADN
   H2O + NAD → H+ + Nicotinamide + adprib  (cytosol)

625. ijo1366_ECOLI_520_NMNAT
   ATP + H+ + Nicotinamide ribonucleotide → NAD + PPi  (cytosol)

626. ijo1366_ECOLI_1116_OXAMTC
   Phosphate + oxur → cbp + oxam  (cytosol)

627. ijo1366_ECOLI_214_3HPPPNH
   3-(3-hydroxy-phenyl)propionate + NADH + O2 + H+ → H2O + NAD + dhpppn  (cytosol)

628. ijo1366_ECOLI_698_HPPPNDO
   O2 + dhpppn → H+ + hkndd  (cytosol)

629. ECOLI_800_MAN1PT2
   gdp + H+ + C03812 → Phosphate + GDP-mannose  (cytosol)

630. 2,3 dioxo-L-gulonate reductase
   NADH + H+ + 23doguln → NAD + 3dhguln  (cytosol)

631. ijo1366_ECOLI_629_CMPN
   H2O + CMP → ribose-5-phosphate + csn  (cytosol)

632. rxn01922
   2dhguln ⇌ H2O + 2-Dehydro-D-glucono-1,5-lactone  (cytosol)

633. ijo1366_ECOLI_563_TMK
   ATP + thm → ADP + H+ + thmmp  (cytosol)

634. ijo1366_ECOLI_82_LPLIPAL2E120
   2-Acyl-sn-glycero-3-phosphoethanolamine (n-C12:0) + H2O → H+ + g3pe + ddca  (cytosol)

635. (R)-Mevalonate:NAD+ oxidoreductase
   NAD + Mevalonic acid ⇌ NADH + H+ + Mevaldate  (cytosol)

636. (R)-Mevalonate:NADP+ oxidoreductase
   NADP + Mevalonic acid ⇌ NADPH + H+ + Mevaldate  (cytosol)

637. 16alpha-Hydroxysteroid:NAD+ 16-oxidoreductase
   NAD + 16alpha-Hydroxysteroid ⇌ NADH + H+ + 16-Oxosteroid  (cytosol)

638. ditrans,pentacis-octaprenyl-diphosphate:isopentenyl-diphosphateoctaprenylcistransferase
   ipdp + ditrans,pentacis-Octaprenyl diphosphate ⇌ PPi + ditrans,hexacis-Nonaprenyl diphosphate  (cytosol)

639. ijo1366_ECOLI_990_PAPA180
   H2O + 1,2-dioctadecanoyl-sn-glycerol 3-phosphate → 1,2-Diacyl-sn-glycerol (dioctadecanoyl, n-C18:0) + Phosphate  (cytosol)

640. taxifolin,NADPH:oxygen oxidoreductase (8-hydroxylating)
   NADPH + O2 + H+ + Taxifolin ⇌ H2O + NADP + 2,3-Dihydrogossypetin  (cytosol)

641. ijo1366_ECOLI_225_3OAR181
   3-oxo-cis-vacc-11-enoyl-[acyl-carrier protein] + NADPH + H+ → (R)-3-hydroxy-cis-vacc-11-enoyl-[acyl-carrier protein] + NADP  (cytosol)

642. ijo1366_ECOLI_192_3HAD181
   (R)-3-hydroxy-cis-vacc-11-enoyl-[acyl-carrier protein] → H2O + Trans-3-cis-11-vacceoyl-[acyl-carrier protein]  (cytosol)

643. ijo1366_ECOLI_318_AMANAPEr
   acmanap ⇌ acgam6p  (cytosol)

644. ijo1366_ECOLI_315_AGDC
   H2O + acgam6p → Acetate + gam6p  (cytosol)

645. rxn01931
   3-Hydroxyanthranilate ⇌ CO2 + o-Aminophenol  (cytosol)

646. ECOLI_792_GALCTLO
   NAD + galctn-L → NADH + H+ + tagur  (cytosol)

647. ijo1366_ECOLI_319_ACM6PH
   H2O + N-acetylmuramate 6-phosphate → lac-D + acgam6p  (cytosol)

648. ijo1366_ECOLI_24_FEENTERR2
   2 feenter + Reduced FMN → 2 Fe2+ + fmn + 2 H+ + 2 Enterochelin  (cytosol)

649. ijo1366_ECOLI_960_MANPGH
   H2O + 2(alpha-D-Mannosyl-6-phosphate)-D-glycerate → glyc-R + man6p  (cytosol)

650. (R,R)-Tartrate carboxy-lyase
   tartr-L ⇌ CO2 + glyc-R  (cytosol)

651. D-Glycerate-2-phosphate phosphohydrolase
   H2O + 2pg ⇌ Phosphate + glyc-R  (cytosol)

652. Phosphomannomutase
   man1p ⇌ man6p  (cytosol)

653. ijo1366_ECOLI_959_MN6PP
   H2O + man6p → Phosphate + man  (cytosol)

654. ijo1366_ECOLI_112_LPLIPAL2G160
   2-Acyl-sn-glycero-3-phosphoglycerol (n-C16:0) + H2O → H+ + hdca + Glycerophosphoglycerol  (cytosol)

655. 4,4-dimethyl-5a-cholest-7-en-3b-ol,hydrogen-donor:oxygen
   NADPH + O2 + H+ + 4beta-Hydroxymethyl-4alpha-methyl-5alpha-cholest-7-en-3beta-ol ⇌ 2 H2O + NADP + 3beta-Hydroxy-4beta-methyl-5alpha-cholest-7-ene-4alpha-carbaldehyde  (cytosol)

656. 3beta-hydroxy-4beta-methyl-5alpha-cholest-7-ene-4alpha-
   NADH + O2 + H+ + 3beta-Hydroxy-4beta-methyl-5alpha-cholest-7-ene-4alpha-carbaldehyde ⇌ H2O + NAD + 3beta-Hydroxy-4beta-methyl-5alpha-cholest-7-ene-4alpha-carboxylate  (cytosol)

657. ijo1366_ECOLI_241_PGK
   ATP + 3pg ⇌ ADP + 1,3-Bisphospho-D-glycerate  (cytosol)

658. ijo1366_ECOLI_118_LPLIPAL2G180
   2-Acyl-sn-glycero-3-phosphoglycerol (n-C18:0) + H2O → H+ + ocdca + Glycerophosphoglycerol  (cytosol)

659. rxn03609
   H2O + 2-Oxohex-trans-4-enoate ⇌ 4-Hydroxy-2-oxohexanoate  (cytosol)

660. 3-hydroxyacyl-CoA dehydrogenase (3-oxotetradecanoyl-CoA)
   NADH + H+ + 3otdcoa ⇌ NAD + 3htdcoa  (cytosol)

661. 1,2,3-Trihydroxybenzene:oxygen 1,2-oxidoreductase (decyclizing)
   O2 + Pyrogallol ⇌ 4-Oxalocrotonate  (cytosol)

662. ijo1366_ECOLI_578_GLCP2
   Phosphate + Branching glycogen → Glucose-1-phosphate  (cytosol)

663. ijo1366_ECOLI_1138_A5PISO
   ru5p-D ⇌ ara5p  (cytosol)

664. ijo1366_ECOLI_419_KDOPS
   H2O + Phosphoenolpyruvate + ara5p → Phosphate + kdo8p  (cytosol)

665. ijo1366_ECOLI_950_KDOPP
   H2O + kdo8p → Phosphate + KDO  (cytosol)

666. ECOLI_546_PPK2r
   ATP + PPi ⇌ ADP + C03279  (cytosol)

667. ijo1366_ECOLI_790_GALCTD
   galct-D → H2O + 5dh4dglc  (cytosol)

668. ijo1366_ECOLI_422_AB6PGH
   H2O + arbt6p → D-glucose-6-phosphate + Quinol  (cytosol)

669. ijo1366_ECOLI_670_FACOAE100
   H2O + Decanoyl-CoA → CoA + H+ + Decanoate  (cytosol)

670. ECOLI_21_FE3HOXR3
   rbflvrd + 2 fe3hox → 2 Fe2+ + 2 H+ + Riboflavin + 2 fe3hox-un  (cytosol)

671. ijo1366_ECOLI_1165_XYLI1
   xyl-D ⇌ xylu-D  (cytosol)

672. 2-Acetolactate methylmutase
   ALCTT ⇌ 2-Oxo-3-hydroxyisovalerate  (cytosol)

673. ijo1366_ECOLI_1083_AMALT3
   Maltose + Maltopentaose → D-Glucose + Maltohexaose  (cytosol)

674. ijo1366_ECOLI_490_FRULYSK
   ATP + Fructoselysine → ADP + H+ + Fructoselysine Phosphate  (cytosol)

675. ijo1366_ECOLI_669_ACOAD4f
   FAD + Decanoyl-CoA ⇌ fadh2 + (2E)-Decenoyl-CoA  (cytosol)

676. ijo1366_ECOLI_1071_UM4PL
   ATP + uamr + L-alanine-D-glutamate-meso-2,6-diaminoheptanedioate-D-alanine → ADP + Phosphate + H+ + um4p  (cytosol)

677. ijo1366_ECOLI_1033_UM4PCP
   H2O + um4p → D-Alanine + ugmd  (cytosol)

678. ijo1366_ECOLI_5_ALAALAr
   ATP + 2 D-Alanine ⇌ ADP + Phosphate + H+ + alaala  (cytosol)

679. ijo1366_ECOLI_862_GTPCI
   H2O + GTP → for + H+ + ahdt  (cytosol)

680. ijo1366_ECOLI_400_ADK3
   AMP + GTP ⇌ ADP + gdp  (cytosol)

681. 2-Dehydro-L-gulonate reductase to gluconate (NADPH)
   2-Dehydro-L-gulonate + NADPH + H+ → NADP + glcn  (cytosol)

682. ijo1366_ECOLI_41_SULRi
   3 NADPH + 5 H+ + Sulfite → 3 H2O + 3 NADP + H2S  (cytosol)

683. Phenol sulfate sulfohydrolase
   H2O + Arylsulfate ⇌ Sulfate + Phenol  (cytosol)

684. ijo1366_ECOLI_813_GALT1
   udpg + Glucosyl-inner core oligosaccharide lipid A → udp + H+ + Galactosyl-glucosyl-inner core oligosaccharide lipid A  (cytosol)

685. Ferrichrome reductase
   2 fecrm + Reduced FMN → 2 Fe2+ + fmn + 2 H+ + 2 fecrm-un  (cytosol)

686. Cyclic pyranopterin monophosphate synthase
   H2O + GTP → PPi + Cyclic pyranopterin monophosphate; C18239  (cytosol)

687. non-enzymatic reaction, mitochondrial
   Oxaloglutarate ⇌ CO2 + 2-Oxoadipate  (cytosol)

688. ECOLI_865_NTPTP2
   H2O + GTP → gsn + C03279  (cytosol)

689. ijo1366_ECOLI_1139_RPE
   ru5p-D ⇌ D-Xylulose5-phosphate  (cytosol)

690. ijo1366_ECOLI_349_PPAKr
   ADP + ppap ⇌ ATP + ppa  (cytosol)

691. ijo1366_ECOLI_1105_UDPGDC
   NAD + udpglcur → NADH + CO2 + UDP-4-keto-pyranose  (cytosol)

692. rxn04408
   Naringenin ⇌ 2 H+ + Genistein  (cytosol)

693. ijo1366_ECOLI_260_PPCDC
   H+ + (R)-4'-Phosphopantothenoyl-L-cysteine → CO2 + pan4p  (cytosol)

694. ijo1366_ECOLI_521_PTPATi
   ATP + H+ + pan4p → PPi + dpcoa  (cytosol)

695. ijo1366_ECOLI_474_DPCOAK
   ATP + dpcoa → ADP + CoA + H+  (cytosol)

696. ijo1366_ECOLI_570_NDPK2
   ATP + udp ⇌ ADP + UTP  (cytosol)

697. ijo1366_ECOLI_561_SHKK
   ATP + skm → ADP + H+ + skm5p  (cytosol)

698. ijo1366_ECOLI_1118_PSCVT
   Phosphoenolpyruvate + skm5p ⇌ Phosphate + 3psme  (cytosol)

699. ijo1366_ECOLI_244_CHORS
   3psme → Phosphate + chor  (cytosol)

700. ijo1366_ECOLI_619_CHORM
   chor → pphn  (cytosol)

701. ijo1366_ECOLI_924_PPNDH
   H+ + pphn → H2O + CO2 + phpyr  (cytosol)

702. ijo1366_ECOLI_622_ICHORS
   chor ⇌ ichor  (cytosol)

703. ECOLI_1055_SHCHCS2
   ichor + C05816 → Pyruvate + TPP + 2shchc  (cytosol)

704. PABB
   NH3 + chor ⇌ H2O + 4adcho  (cytosol)

705. ijo1366_ECOLI_249_ADCL
   4adcho → Pyruvate + H+ + 4abz  (cytosol)

706. ijo1366_ECOLI_1137_DB4PS
   ru5p-D → for + H+ + db4p  (cytosol)

707. ijo1366_ECOLI_948_NTP10
   H2O + ITP → Phosphate + H+ + IDP  (cytosol)

708. ijo1366_ECOLI_267_IDOND2
   NADPH + H+ + 5dglcn → NADP + idon-L  (cytosol)

709. ijo1366_ECOLI_54_AAMYL
   1,4-alpha-D-glucan → Maltohexaose  (cytosol)

710. ijo1366_ECOLI_566_TMDK1
   ATP + thymd → ADP + H+ + dtmp  (cytosol)

711. ijo1366_ijo1366_ECOLI_524_ATPM
   H2O + ATP → ADP + Phosphate + H+  (cytosol)

712. 3-Methylbutanol:NADP oxidoreductase
   NADP + Isoamyl alcohol ⇌ NADPH + H+ + 3-Methylbutanal  (cytosol)

713. rxn02863
   FAD + 3-Dehydrosphinganine ⇌ fadh2 + 3-Ketosphingosine  (cytosol)

714. Fe(III)hydroxamate reductase
   rbflvrd + 2 fe3hox → 2 Fe2+ + 2 H+ + Riboflavin + 2 fe3hox-un  (cytosol)

715. 17alpha-Hydroxypregnenolone:NADP+ 3-oxidoreductase
   NADP + 17alpha-Hydroxypregnenolone ⇌ NADPH + H+ + 17alpha-Hydroxyprogesterone  (cytosol)

716. 4-Hydroxy-3-methoxybenzoate:oxygen oxidoreductase
   H2O + NAD + Vanillate ⇌ NADH + O2 + H+ + Vanillin  (cytosol)

717. ijo1366_ECOLI_1077_MDH3
   L-Malate + mql7 → Oxaloacetate + Menaquinol  (cytosol)

718. ijo1366_ECOLI_390_ALLTN
   H2O + alltn → H+ + alltt  (cytosol)

719. ijo1366_ECOLI_178_IPMD
   NAD + 3c2hmp → NADH + H+ + 3c4mop  (cytosol)

720. ijo1366_ECOLI_180_OMCDC
   H+ + 3c4mop → CO2 + 4mop  (cytosol)

721. ijo1366_ECOLI_1136_RMI
   rmn ⇌ rml  (cytosol)

722. ECOLI_186_HACD1i
   NAD + 3hbcoa → NADH + H+ + aacoa  (cytosol)

723. ijo1366_ECOLI_265_APRAUR
   NADPH + H+ + 5apru → NADP + 5aprbu  (cytosol)

724. ijo1366_ECOLI_264_PMDPHT
   H2O + 5aprbu → Phosphate + 4r5au  (cytosol)

725. ijo1366_ECOLI_100_LPLIPAL2E181
   2-Acyl-sn-glycero-3-phosphoethanolamine (n-C18:1) + H2O → H+ + g3pe + Octadecenoate (n-C18:1)  (cytosol)

726. 4-Chlorobenzoate chlorohydrolase
   H2O + 4-Chlorobenzoate ⇌ H+ + 4hbz + cl  (cytosol)

727. ECOLI_23_FECRMR3
   rbflvrd + 2 fecrm → 2 Fe2+ + 2 H+ + Riboflavin + 2 fecrm-un  (cytosol)

728. N-(Aminomethyl)urea aminohydrolase
   H2O + N-(Aminomethyl)urea ⇌ NH3 + N-(Hydroxymethyl)urea  (cytosol)

729. 1,4-dihydroxy-2-napthoyl-CoA synthase
   H+ + sbzcoa → H2O + 14dhncoa  (cytosol)

730. ijo1366_ECOLI_93_2AGPEAT161
   2-Acyl-sn-glycero-3-phosphoethanolamine (n-C16:1) + ATP + Hexadecenoate (n-C16:1) → PPi + AMP + Phosphatidylethanolamine (dihexadec-9enoyl, n-C16:1)  (cytosol)

731. ECOLI_230_KAT2
   CoA + 3ohcoa → Acetyl-CoA + btcoa  (cytosol)